Phosphatidylethanolamine Biosynthesis PE(20:5(5Z,8Z,11Z,14Z,17Z)/22:6(4Z,7Z,10Z,13Z,16Z,19Z)) (SMP0082626, PW083644)

Organism: Bos taurus
Category: Metabolite Pathway / Metabolic
Propagated by homology from SMP0015632

Description
Phosphatidylethanolamines (PE) are a class of phospholipids that incorporate a phosphoric acid headgroup into a diacylglycerol backbone. They are the second most abundant phospholipid in eukaryotic cell membranes, and contrary to phosphatidylcholine, it is concentrated with phosphatidylserine in the cell membrane's inner leaflet. In the visualization, all enzymes that are dark green in colour are membrane-localized. The first pathway synthesizes phosphatidylethanolamine from ethanolamine via the Kennedy pathway. First, the cytosol-localized enzyme choline/ethanolamine kinase catalyzes the conversion of choline into phosphocholine. Second, choline-phosphate cytidylyltransferase, localized to the endoplasmic reticulum membrane, catalyzes the conversion of phosphocholine to CDP-choline. Last, choline/ethanolaminephosphotransferase catalyzes phosphatidylcholine biosynthesis from CDP-choline. It requires either magnesium or manganese ions as cofactors. Phosphatidylethanolamine is also synthesized from phosphatidylserine at the mitochondrial inner membrane by phosphatidylserine decarboxylase. Phosphatidylserine, itself, is synthesized using a base-exchange reaction with phosphatidylcholine. This reaction is catalyzed by phosphatidylserine synthase which is located in the endoplasmic reticulum membrane.

Proteins
Phosphatidylserine decarboxylase proenzyme, mitochondrial (PISD, Q58DH2); Ethanolamine-phosphate cytidylyltransferase (PCYT2, Q5EA75); Choline kinase alpha (CHKA, F1MI39); Phosphatidylserine synthase 1 (PTDSS1, Q2KHY9); Ethanolaminephosphotransferase 1 (SELENOI, Q17QM4)

Metabolites
Adenosine diphosphate; Adenosine triphosphate; CDP-Ethanolamine; Carbon dioxide; Choline; Cytidine monophosphate; Cytidine triphosphate; DG(20:5(5Z,8Z,11Z,14Z,17Z)/22:6(4Z,7Z,10Z,13Z,16Z,19Z)/0:0); Ethanolamine; Hydrogen Ion; L-Serine; O-Phosphoethanolamine; PC(20:5(5Z,8Z,11Z,14Z,17Z)/22:6(4Z,7Z,10Z,13Z,16Z,19Z)); PE(20:5(5Z,8Z,11Z,14Z,17Z)/22:6(4Z,7Z,10Z,13Z,16Z,19Z)); PS(20:5(5Z,8Z,11Z,14Z,17Z)/22:6(4Z,7Z,10Z,13Z,16Z,19Z)); Pyrophosphate

Steps
1. PC(20:5(5Z,8Z,11Z,14Z,17Z)/22:6(4Z,7Z,10Z,13Z,16Z,19Z)) + L-Serine => Choline + PS(20:5(5Z,8Z,11Z,14Z,17Z)/22:6(4Z,7Z,10Z,13Z,16Z,19Z)); catalysed by Phosphatidylserine synthase 1 (PTDSS1); EC 2.7.8.-
2. Transport: PS(20:5(5Z,8Z,11Z,14Z,17Z)/22:6(4Z,7Z,10Z,13Z,16Z,19Z)) [Endoplasmic Reticulum Membrane] => PS(20:5(5Z,8Z,11Z,14Z,17Z)/22:6(4Z,7Z,10Z,13Z,16Z,19Z)) [Mitochondrial Inner Membrane]
3. PS(20:5(5Z,8Z,11Z,14Z,17Z)/22:6(4Z,7Z,10Z,13Z,16Z,19Z)) => PE(20:5(5Z,8Z,11Z,14Z,17Z)/22:6(4Z,7Z,10Z,13Z,16Z,19Z)) + Carbon dioxide; catalysed by Phosphatidylserine decarboxylase proenzyme, mitochondrial (PISD)
4. Transport: PE(20:5(5Z,8Z,11Z,14Z,17Z)/22:6(4Z,7Z,10Z,13Z,16Z,19Z)) [Endoplasmic Reticulum Membrane] => PE(20:5(5Z,8Z,11Z,14Z,17Z)/22:6(4Z,7Z,10Z,13Z,16Z,19Z)) [Mitochondrial Inner Membrane]
5. Ethanolamine + Adenosine triphosphate => Adenosine diphosphate + Hydrogen Ion + O-Phosphoethanolamine; catalysed by Choline kinase alpha (CHKA); EC 2.7.1.82
6. Cytidine triphosphate + O-Phosphoethanolamine => CDP-Ethanolamine + Pyrophosphate; catalysed by Ethanolamine-phosphate cytidylyltransferase (PCYT2); EC 2.7.7.14
7. CDP-Ethanolamine + DG(20:5(5Z,8Z,11Z,14Z,17Z)/22:6(4Z,7Z,10Z,13Z,16Z,19Z)/0:0) => Cytidine monophosphate + PE(20:5(5Z,8Z,11Z,14Z,17Z)/22:6(4Z,7Z,10Z,13Z,16Z,19Z)); catalysed by Ethanolaminephosphotransferase 1 (SELENOI)

Linked pathways
Phosphatidylcholine Biosynthesis via PC(20:5(5Z,8Z,11Z,14Z,17Z)/22:6(4Z,7Z,10Z,13Z,16Z,19Z))

References
PMID 19393038, PMID 16305752, PMID 6859873